Carbon metabolism - Ehrlichia chaffeensis Wakulla
KEGG pathway echw01200
Organism: Ehrlichia chaffeensis Wakulla (Prokaryotes > Bacteria > Alphaproteobacteria > Ehrlichia)
Genes are placed on KEGG's reference pathway by orthology. The organism may not use every step.
Class: Pathway map

Carbon metabolism is the most basic aspect of life. This map presents an overall view of central carbon metabolism, where the number of carbons is shown for each compound denoted by a circle, excluding a cofactor (CoA, CoM, THF, or THMPT) that is replaced by an asterisk. The map contains carbon utilization pathways of glycolysis (map00010), pentose phosphate pathway (map00030), and citrate cycle (map00020), and six known carbon fixation pathways (map00710 and map00720) as well as some pathways of methane metabolism (map00680). The six carbon fixation pathways are: (1) reductive pentose phosphate cycle (Calvin cycle) in plants and cyanobacteria that perform oxygenic photosynthesis, (2) reductive citrate cycle in photosynthetic green sulfur bacteria and some chemolithoautotrophs, (3) 3-hydroxypropionate bi-cycle in photosynthetic green nonsulfur bacteria, two variants of 4-hydroxybutyrate pathways in Crenarchaeota called (4) hydroxypropionate-hydroxybutyrate cycle and (5) dicarboxylate-hydroxybutyrate cycle, and (6) reductive acetyl-CoA pathway in methanogenic bacteria.

## Pentose phosphate pathway, non-oxidative phase, fructose-6P => ribose-5P (module M00007, complete in this genome)
1. D-Fructose 6-phosphate + D-Glyceraldehyde 3-phosphate <=> D-Erythrose 4-phosphate + D-Xylulose 5-phosphate (R01067, EC 2.2.1.1). Catalysed by transketolase: tkt (ECHWAK_0653).
2. D-Erythrose 4-phosphate + D-Fructose 6-phosphate <=> Sedoheptulose 7-phosphate + D-Glyceraldehyde 3-phosphate. Sedoheptulose 7-phosphate + D-Glyceraldehyde 3-phosphate <=> D-Erythrose 4-phosphate + D-Fructose 6-phosphate (R08575, EC 2.2.1.2). Catalysed by transaldolase: ECHWAK_0546.
3. Sedoheptulose 7-phosphate + D-Glyceraldehyde 3-phosphate <=> D-Ribose 5-phosphate + D-Xylulose 5-phosphate (R01641, EC 2.2.1.1). Catalysed by transketolase: tkt.
4. D-Xylulose 5-phosphate <=> D-Ribulose 5-phosphate. D-Ribulose 5-phosphate <=> D-Xylulose 5-phosphate (R01529, EC 5.1.3.1). Catalysed by ribulose-phosphate 3-epimerase: rpe (ECHWAK_0994).
5. D-Ribulose 5-phosphate <=> D-Ribose 5-phosphate. D-Ribose 5-phosphate <=> D-Ribulose 5-phosphate (R01056, EC 5.3.1.6). Catalysed by ribose 5-phosphate isomerase B: rpiB (ECHWAK_0489).

## Citrate cycle, first carbon oxidation, oxaloacetate => 2-oxoglutarate (module M00010, complete in this genome)
1. Oxaloacetate + Acetyl-CoA <=> Citrate. Citrate + CoA <=> Acetyl-CoA + H2O + Oxaloacetate (R00351, EC 2.3.3.1). Catalysed by citrate synthase: gltA (ECHWAK_0967).
2. Citrate => Isocitrate. Citrate <=> cis-Aconitate + H2O (R01325, EC 4.2.1.3). Catalysed by aconitate hydratase A / 2-methylisocitrate dehydratase: ECHWAK_0137. Then: Isocitrate <=> cis-Aconitate + H2O (R01900, EC 4.2.1.3). Catalysed by aconitate hydratase A / 2-methylisocitrate dehydratase: ECHWAK_0137. Alternatively: Citrate <=> Isocitrate (R01324, EC 4.2.1.3). Catalysed by aconitate hydratase A / 2-methylisocitrate dehydratase: ECHWAK_0137.
3. Isocitrate => 2-Oxoglutarate. Isocitrate + NADP+ <=> Oxalosuccinate + NADPH + H+ (R01899, EC 1.1.1.42). Catalysed by isocitrate dehydrogenase: icd (ECHWAK_0066). Then: Oxalosuccinate <=> 2-Oxoglutarate + CO2 (R00268, EC 1.1.1.42). Catalysed by isocitrate dehydrogenase: icd. Alternatively: Isocitrate + NADP+ <=> 2-Oxoglutarate + CO2 + NADPH + H+ (R00267, EC 1.1.1.42). Catalysed by isocitrate dehydrogenase: icd.

## CAM (Crassulacean acid metabolism), light (module M00169, complete in this genome)
1. (S)-Malate <=> Pyruvate + CO2. (S)-Malate + NADP+ <=> Pyruvate + CO2 + NADPH + H+ (R00216, EC 1.1.1.40). Catalysed by malate dehydrogenase (oxaloacetate-decarboxylating)(NADP+): tme (ECHWAK_0914).
2. Pyruvate => Phosphoenolpyruvate. ATP + Pyruvate + Orthophosphate <=> AMP + Phosphoenolpyruvate + Diphosphate (R00206, EC 2.7.9.1). Catalysed by pyruvate, orthophosphate dikinase: ppdK (ECHWAK_0776).

## Reductive pentose phosphate cycle (Calvin cycle) (module M00165, partly present)
1. CO2 + D-Ribulose 1,5-bisphosphate => 3-Phospho-D-glycerate. Reaction R00024. No gene is listed for this step.
2. 3-Phospho-D-glycerate <=> 3-Phospho-D-glyceroyl phosphate. ATP + 3-Phospho-D-glycerate <=> ADP + 3-Phospho-D-glyceroyl phosphate (R01512, EC 2.7.2.3). Catalysed by phosphoglycerate kinase: ECHWAK_1018.
3. 3-Phospho-D-glyceroyl phosphate <=> D-Glyceraldehyde 3-phosphate. D-Glyceraldehyde 3-phosphate + Orthophosphate + NAD+ <=> 3-Phospho-D-glyceroyl phosphate + NADH + H+ (R01061, EC 1.2.1.12). Catalysed by glyceraldehyde 3-phosphate dehydrogenase (phosphorylating): gap (ECHWAK_0019).
4. D-Glyceraldehyde 3-phosphate <=> Glycerone phosphate (R01015, EC 5.3.1.1). Catalysed by triosephosphate isomerase (TIM): tpiA (ECHWAK_0481).
5. D-Glyceraldehyde 3-phosphate + Glycerone phosphate <=> D-Fructose 1,6-bisphosphate. Reaction R01068. No gene is listed for this step.
6. D-Fructose 1,6-bisphosphate => D-Fructose 6-phosphate. D-Fructose 1,6-bisphosphate + H2O <=> D-Fructose 6-phosphate + Orthophosphate (R00762, EC 3.1.3.11). Catalysed by fructose-1,6-bisphosphatase II: glpX (ECHWAK_0751).
7. D-Fructose 6-phosphate + D-Glyceraldehyde 3-phosphate <=> D-Erythrose 4-phosphate + D-Xylulose 5-phosphate. Reaction R01067 (tkt), as in step 1 of module M00007.
8. D-Erythrose 4-phosphate + Glycerone phosphate => Sedoheptulose 1,7-bisphosphate. Reaction R01829. No gene is listed for this step.
9. From the product of step 7: D-Erythrose 4-phosphate + D-Fructose 6-phosphate <=> Sedoheptulose 7-phosphate + D-Glyceraldehyde 3-phosphate. Reaction R08575 (ECHWAK_0546), as in step 2 of module M00007.
10. From the product of step 8: Sedoheptulose 1,7-bisphosphate => Sedoheptulose 7-phosphate. Reaction R01845. No gene is listed for this step.
11. Sedoheptulose 7-phosphate + D-Glyceraldehyde 3-phosphate <=> D-Ribose 5-phosphate + D-Xylulose 5-phosphate. Reaction R01641 (tkt), as in step 3 of module M00007.
12. D-Ribose 5-phosphate <=> D-Ribulose 5-phosphate. Reaction R01056 (rpiB), as in step 5 of module M00007.
13. From the product of step 11: D-Xylulose 5-phosphate <=> D-Ribulose 5-phosphate. Reaction R01529 (rpe), as in step 4 of module M00007.
14. D-Ribulose 5-phosphate => D-Ribulose 1,5-bisphosphate. Reaction R01523. No gene is listed for this step.

## Citrate cycle (TCA cycle, Krebs cycle) (module M00009, partly present)
1. Acetyl-CoA + Oxaloacetate <=> Citrate. Reaction R00351 (gltA), as in step 1 of module M00010.
2. Citrate => Isocitrate. Reaction R01325 (ECHWAK_0137), as in step 2 of module M00010. Then: Reaction R01900 (ECHWAK_0137), as in step 2 of module M00010. Alternatively: Reaction R01324 (ECHWAK_0137), as in step 2 of module M00010.
3. Isocitrate => 2-Oxoglutarate. Reaction R01899 (icd), as in step 3 of module M00010. Then: Reaction R00268 (icd), as in step 3 of module M00010. Alternatively: Reaction R00267 (icd), as in step 3 of module M00010.
4. 2-Oxoglutarate + Enzyme N6-(lipoyl)lysine => [Dihydrolipoyllysine-residue succinyltransferase] S-succinyldihydrolipoyllysine. 2-Oxoglutarate + Thiamin diphosphate <=> 3-Carboxy-1-hydroxypropyl-ThPP + CO2 (R00621, EC 1.2.4.2). Catalysed by 2-oxoglutarate dehydrogenase E1 component: sucA (ECHWAK_0312). Then: 3-Carboxy-1-hydroxypropyl-ThPP + Enzyme N6-(lipoyl)lysine <=> [Dihydrolipoyllysine-residue succinyltransferase] S-succinyldihydrolipoyllysine + Thiamin diphosphate (R03316, EC 1.2.4.2). Catalysed by 2-oxoglutarate dehydrogenase E1 component: sucA. Alternatively: 2-Oxoglutarate + Enzyme N6-(lipoyl)lysine <=> [Dihydrolipoyllysine-residue succinyltransferase] S-succinyldihydrolipoyllysine + CO2 (R01700, EC 1.2.4.2). Catalysed by 2-oxoglutarate dehydrogenase E1 component: sucA.
5. [Dihydrolipoyllysine-residue succinyltransferase] S-succinyldihydrolipoyllysine => Succinyl-CoA + Enzyme N6-(dihydrolipoyl)lysine. Succinyl-CoA + Enzyme N6-(dihydrolipoyl)lysine <=> CoA + [Dihydrolipoyllysine-residue succinyltransferase] S-succinyldihydrolipoyllysine (R02570, EC 2.3.1.61). Catalysed by 2-oxoglutarate dehydrogenase E2 component (dihydrolipoamide succinyltransferase): sucB (ECHWAK_0107).
6. Enzyme N6-(dihydrolipoyl)lysine => Enzyme N6-(lipoyl)lysine. Enzyme N6-(dihydrolipoyl)lysine + NAD+ <=> Enzyme N6-(lipoyl)lysine + NADH + H+ (R07618, EC 1.8.1.4). Catalysed by dihydrolipoyl dehydrogenase: ECHWAK_0169, ECHWAK_0608.
7. Succinyl-CoA <=> Succinate. ATP + Succinate + CoA <=> ADP + Orthophosphate + Succinyl-CoA (R00405, EC 6.2.1.5). Catalysed by succinyl-CoA synthetase alpha subunit: ECHWAK_0179; succinyl-CoA synthetase beta subunit: sucC (ECHWAK_0180).
8. Succinate <=> Fumarate. Quinone + Succinate <=> Hydroquinone + Fumarate (R02164, EC 1.3.5.1). Catalysed by succinate dehydrogenase flavoprotein subunit: sdhA (ECHWAK_0791); succinate dehydrogenase iron-sulfur subunit: ECHWAK_0790.
9. Fumarate <=> (S)-Malate. (S)-Malate <=> Fumarate + H2O (R01082, EC 4.2.1.2). Catalysed by fumarate hydratase, class II: fumC (ECHWAK_0734).
10. (S)-Malate <=> Oxaloacetate. (S)-Malate + NAD+ <=> Oxaloacetate + NADH + H+ (R00342, EC 1.1.1.37). Catalysed by malate dehydrogenase: mdh (ECHWAK_0486).

## Glycolysis, core module involving three-carbon compounds (module M00002, partly present)
1. Glycerone phosphate <=> D-Glyceraldehyde 3-phosphate. Reaction R01015 (tpiA), as in step 4 of module M00165.
2. D-Glyceraldehyde 3-phosphate <=> 3-Phospho-D-glyceroyl phosphate. Reaction R01061 (gap), as in step 3 of module M00165.
3. 3-Phospho-D-glyceroyl phosphate <=> 3-Phospho-D-glycerate. Reaction R01512 (ECHWAK_1018), as in step 2 of module M00165.
4. 3-Phospho-D-glycerate <=> 2-Phospho-D-glycerate. 2-Phospho-D-glycerate <=> 3-Phospho-D-glycerate (R01518, EC 5.4.2.12). Catalysed by 2,3-bisphosphoglycerate-independent phosphoglycerate mutase: gpmI (ECHWAK_0611).
5. 2-Phospho-D-glycerate <=> Phosphoenolpyruvate. 2-Phospho-D-glycerate <=> Phosphoenolpyruvate + H2O (R00658, EC 4.2.1.11). Catalysed by enolase 1/2/3: eno (ECHWAK_0575).
6. Phosphoenolpyruvate => Pyruvate. Reaction R00200. No gene is listed for this step.

## Further reactions
* Propanoyl-CoA => (S)-Methylmalonyl-CoA. ATP + Propanoyl-CoA + HCO3- <=> ADP + Orthophosphate + (S)-Methylmalonyl-CoA (R01859, EC 6.4.1.3). Catalysed by propionyl-CoA carboxylase alpha subunit: pccA (ECHWAK_0629); propionyl-CoA carboxylase beta subunit: ECHWAK_0529.
* (S)-3-Hydroxybutanoyl-CoA <=> Acetoacetyl-CoA. (S)-3-Hydroxybutanoyl-CoA + NAD+ <=> Acetoacetyl-CoA + NADH + H+ (R01975, EC 1.1.1.35). Catalysed by 3-hydroxyacyl-CoA dehydrogenase: ECHWAK_0539.
* Glycine => L-Serine. 5,10-Methylenetetrahydrofolate + Glycine + H2O <=> Tetrahydrofolate + L-Serine (R00945, EC 2.1.2.1). Catalysed by glycine hydroxymethyltransferase: ECHWAK_0794.
* Glycine => Ammonia. Glycine + Tetrahydrofolate + NAD+ <=> 5,10-Methylenetetrahydrofolate + Ammonia + CO2 + NADH + H+ (R01221, EC 1.4.1.27). Catalysed by dihydrolipoyl dehydrogenase: ECHWAK_0169, ECHWAK_0608.
* 10-Formyltetrahydrofolate => 5,10-Methenyltetrahydrofolate. 5,10-Methenyltetrahydrofolate + H2O <=> 10-Formyltetrahydrofolate + H+ (R01655, EC 3.5.4.9). Catalysed by methylenetetrahydrofolate dehydrogenase (NADP+) / methenyltetrahydrofolate cyclohydrolase: ECHWAK_0782.
* 5,10-Methenyltetrahydrofolate => 5,10-Methylenetetrahydrofolate. 5,10-Methylenetetrahydrofolate + NADP+ <=> 5,10-Methenyltetrahydrofolate + NADPH (R01220, EC 1.5.1.5). Catalysed by methylenetetrahydrofolate dehydrogenase (NADP+) / methenyltetrahydrofolate cyclohydrolase: ECHWAK_0782.
* Dihydrolipoylprotein => Lipoylprotein. Dihydrolipoylprotein + NAD+ <=> Lipoylprotein + NADH + H+ (R03815, EC 1.8.1.4). Catalysed by dihydrolipoyl dehydrogenase: ECHWAK_0169, ECHWAK_0608.
* D-Ribose 5-phosphate <=> 5-Phospho-alpha-D-ribose 1-diphosphate. ATP + D-Ribose 5-phosphate <=> AMP + 5-Phospho-alpha-D-ribose 1-diphosphate (R01049, EC 2.7.6.1). Catalysed by ribose-phosphate pyrophosphokinase: prs (ECHWAK_0141).
* (Z)-But-2-ene-1,2,3-tricarboxylate <=> (2S,3R)-3-Hydroxybutane-1,2,3-tricarboxylate. (2S,3R)-3-Hydroxybutane-1,2,3-tricarboxylate <=> (Z)-But-2-ene-1,2,3-tricarboxylate + H2O (R04425, EC 4.2.1.99). Catalysed by aconitate hydratase A / 2-methylisocitrate dehydratase: ECHWAK_0137.
* Pyruvate => Acetyl-CoA. Pyruvate + CoA + NAD+ <=> Acetyl-CoA + CO2 + NADH + H+ (R00209, EC 1.2.1.104). Catalysed by pyruvate dehydrogenase E1 component subunit alpha: pdhA (ECHWAK_0873); pyruvate dehydrogenase E1 component subunit beta: ECHWAK_0939; dihydrolipoyl dehydrogenase: ECHWAK_0169, ECHWAK_0608; pyruvate dehydrogenase E2 component (dihydrolipoyllysine-residue acetyltransferase): ECHWAK_0980.
* 2-Oxoglutarate => Succinyl-CoA. 2-Oxoglutarate + CoA + NAD+ <=> Succinyl-CoA + CO2 + NADH + H+ (R08549, EC 1.2.1.105). Catalysed by 2-oxoglutarate dehydrogenase E1 component: sucA; dihydrolipoyl dehydrogenase: ECHWAK_0169, ECHWAK_0608; 2-oxoglutarate dehydrogenase E2 component (dihydrolipoamide succinyltransferase): sucB.

## Modules complete in this genome
* Citrate cycle, first carbon oxidation, oxaloacetate => 2-oxoglutarate (M00010)
* PRPP biosynthesis, ribose-5P => PRPP (M00005)
* Pentose phosphate pathway, non-oxidative phase, fructose-6P => ribose-5P (M00007)
* Pyruvate oxidation, pyruvate => acetyl-CoA (M00307)
* CAM (Crassulacean acid metabolism), light (M00169)
